Peptidoglycan biosynthesis in Mediterraneibacter glycyrrhizinilyticus
Subsystem of 342942.7 (emmamglass/ProbioticsAndWomensHealth), a genome-scale metabolic model of Mediterraneibacter glycyrrhizinilyticus. It holds 8 reactions and 9 genes.
The model file names no subsystems; reactions are grouped by the subsystem or pathway that their identifiers have in BiGG, VMH, KEGG or MetaCyc, so a group may be only a fragment of its pathway.
The model names genes by KEGG entries, such as clt:CM240_0432. These are probably homologs, not this organism's own genes.

reaction | equation | compartment | EC | gene rule | PMID
Undecaprenyl-diphosphate phosphohydrolase | Bactoprenyl diphosphate + H2O => Undecaprenylphosphate + Phosphate + 2 H+ | cytosol | 3.6.1.27 | clt:CM240_0432 or rgn:RGna_08130 | -
Udpmurac(Oyl-L-Ala-D-Gamma-Glu-L-Lys-D-Ala-D-Ala):Undecaprenyl-Phosphate Phospho-N-Acetylmuramoyl-Pentapeptide-Transferase | UDPMurAc(oyl-L-Ala-D-gamma-Glu-L-Lys-D-Ala-D-Ala) + Undecaprenylphosphate <=> MurAc(oyl-L-Ala-D-gamma-Glu-L-Lys-D-Ala-D-Ala)-diphospho- undecaprenol + UMP | cytosol | 2.7.8.13 | rgn:RGna_05070 | -
Udp-N-Acetylmuramoyl-L-Alanyl-Gamma-D-Glutamyl-Meso-2,6-Diaminopimeloyl-D-Alanyl-D-Alanine:Undecaprenyl-Phosphate Phospho-N-Acetylmuramoyl-Pentapeptide-Transferase | Undecaprenylphosphate + UDP-N-acetylmuramoyl-L-alanyl-D-glutamyl-6-carboxy-L-lysyl-D-alanyl- D-alanine <=> UMP + Undecaprenyl-diphospho-N-acetylmuramoyl-L-alanyl-D-glutamyl-meso-2-6-diaminopimeloyl-D-alanyl-D-alanine | cytosol | 2.7.8.13 | rgn:RGna_05070 | -
Udp-N-Acetyl-D-Glucosamine:Undecaprenyl-Diphospho-N-Acetylmuramoyl-L-Alanyl-Gamma-D-Glutamyl-Meso-2,6-Diaminopimeloyl-D-Alanyl-D-Alanine 4-Beta-N-Acetylglucosaminlytransferase | Undecaprenyl-diphospho-N-acetylmuramoyl-L-alanyl-D-glutamyl-meso-2-6-diaminopimeloyl-D-alanyl-D-alanine + UDP-N-acetylglucosamine <=> Undecaprenyl-diphospho-N-acetylmuramoyl--N-acetylglucosamine-L-ala-D-glu-meso-2-6-diaminopimeloyl-D-ala-D-ala + UDP | cytosol | 2.4.1.227 | rgn:RGna_11105 or lxy:O159_16300 | -
Udp-N-Acetyl-D-Glucosamine:N-Acetyl-Alpha-D-Muramyl(Oyl-L-Ala-Gamma-D-Glu-L-Lys-D-Ala-D-Ala)-Diphosphoundecaprenol 4-Beta-N-Acetylglucosaminlytransferase | MurAc(oyl-L-Ala-D-gamma-Glu-L-Lys-D-Ala-D-Ala)-diphospho- undecaprenol + UDP-N-acetylglucosamine <=> Undecaprenyl-diphospho-N-acetylmuramoyl-(N-acetylglucosamine)-L-alanyl-gamma-D-glutamyl-L-lysyl-D-alanyl-D-alanine + UDP | cytosol | 2.4.1.227 | rgn:RGna_11105 or lxy:O159_16300 | -
Udp-N-Acetylmuramoyl-L-Alanyl-D-Glutamyl-L-Lysine:Alanyl-D-Alanine Ligase (Adp-Forming) | UDP-N-acetylmuramoyl-L-alanyl-D-glutamyl-L-lysine + ATP + Ala-Ala <=> UDP-N-acetylmuramoyl-L-alanyl-D-glutamyl-L-lysyl-D-alanyl-D-alanine + ADP + Phosphate + H+ | cytosol | 6.3.2.10 | rgn:RGna_09970 or slac:SKTS_14590 or halk:CUU95_12670 or hmo:HM1_1592 | -
UDP-N-acetylmuramoyl-L-alanyl-D-glutamate:L-lysine ligase | ATP + L-Lysine + UDP-N-acetylmuramoyl-L-alanyl-D-glutamate => UDP-N-acetylmuramoyl-L-alanyl-gamma-D-glutamyl-L-lysine + ADP + Phosphate + H+ | cytosol | 6.3.2.7 | - | -
UDP-N-acetylmuramoyl-L-alanyl-D-glutamyl-L-lysine:alanyl-D-alanine | ATP + Ala-Ala + UDP-N-acetylmuramoyl-L-alanyl-gamma-D-glutamyl-L-lysine => UDPMurAc(oyl-L-Ala-D-gamma-Glu-L-Lys-D-Ala-D-Ala) + ADP + Phosphate + H+ | cytosol | 6.3.2.10 | - | -

Genes: rgn:RGna_11105, lxy:O159_16300, clt:CM240_0432, rgn:RGna_08130, rgn:RGna_09970, slac:SKTS_14590, halk:CUU95_12670, hmo:HM1_1592, rgn:RGna_05070